One subsystem of Cupriavidus_0 (cgj-tang/MAMBO_MCMC_run), a genome-scale metabolic model of an organism or community that the file does not name: 12 reactions and 17 genes.
The model file names no subsystems; reactions are grouped by the subsystem or pathway that their identifiers have in BiGG, VMH, KEGG or MetaCyc, so a group may be only a fragment of its pathway.

reaction | equation | compartment | EC | gene rule | PMID
D-gluconate:NADP+ oxidoreductase | NADP + GLCN <-> NADPH + H+ + 2-Dehydro-D-gluconate | cytosol_0 | 1.1.1.215 | kb|g.551.peg.2579 | -
beta-D-Glucose-6-phosphate:NADP+ 1-oxoreductase | NADP + beta-D-Glucose 6-phosphate <-> NADPH + H+ + 6-phospho-D-glucono-1-5-lactone | cytosol_0 | 1.1.1.49 | (kb|g.551.peg.5905) or (kb|g.551.peg.1991) | -
6-Phospho-D-glucono-1,5-lactone lactonohydrolase | H2O + 6-phospho-D-glucono-1-5-lactone -> H+ + 6-Phospho-D-gluconate | cytosol_0 | 3.1.1.31 | (kb|g.551.peg.5555) or (kb|g.551.peg.4563) | -
6-Phospho-D-gluconate hydro-lyase | 6-Phospho-D-gluconate -> H2O + 2-Keto-3-deoxy-6-phosphogluconate | cytosol_0 | 4.2.1.12 | (kb|g.551.peg.558) or (kb|g.551.peg.5854) | -
2-dehydro-3-deoxy-D-gluconate-6-phosphate | 2-Keto-3-deoxy-6-phosphogluconate <-> Pyruvate + Glyceraldehyde3-phosphate | cytosol_0 | 4.1.2.-, 4.1.2.14 | (kb|g.551.peg.4559) and (kb|g.551.peg.4559) | -
Sedoheptulose-7-phosphate:D-glyceraldehyde-3-phosphate | Glyceraldehyde3-phosphate + Sedoheptulose7-phosphate <-> ribose-5-phosphate + D-Xylulose5-phosphate | cytosol_0 | 2.2.1.1 | (kb|g.551.peg.2680) or (kb|g.551.peg.5665) or (kb|g.551.peg.5589) | -
ATP:D-ribose-5-phosphate pyrophosphotransferase | ATP + ribose-5-phosphate <-> AMP + PRPP | cytosol_0 | 2.7.6.1 | kb|g.551.peg.6054 | -
D-Ribose-5-phosphate ketol-isomerase | ribose-5-phosphate <-> D-Ribulose5-phosphate | cytosol_0 | 5.3.1.6 | kb|g.551.peg.1865 | -
D-Ribulose-5-phosphate 3-epimerase | D-Ribulose5-phosphate <-> D-Xylulose5-phosphate | cytosol_0 | 5.1.3.1 | kb|g.551.peg.2558 | -
Sedoheptulose-7-phosphate:D-glyceraldehyde-3-phosphate | Glyceraldehyde3-phosphate + Sedoheptulose7-phosphate <-> D-fructose-6-phosphate + D-Erythrose4-phosphate | cytosol_0 | 2.2.1.2 | kb|g.551.peg.1183 | -
ATP:2-dehydro-3-deoxy-D-gluconate 6-phosphotransferase | ATP + 2-keto-3-deoxygluconate <-> ADP + 2-Keto-3-deoxy-6-phosphogluconate | cytosol_0 | 2.7.1.178, 2.7.1.45 | kb|g.551.peg.4636 | -
ATP:D-Gluconate 6-phosphotransferase | ATP + GLCN <-> ADP + 6-Phospho-D-gluconate | cytosol_0 | 2.7.1.12 | kb|g.551.peg.712 | -

Subsystem: Pentose phosphate pathway